Caccovivens_sp930990975_corn_gapFilled_adapted (ParkinsonLab/Chicken_microbiome): pyruvate fermentation to ethanol III
Organism: an organism or community that the file does not name
3 reactions and 3 genes.
The model file names no subsystems; reactions are grouped by the subsystem or pathway that their identifiers have in BiGG, VMH, KEGG or MetaCyc, so a group may be only a fragment of its pathway.

1. Glycerol:NAD+ oxidoreductase, EC 1.1.1.21, 1.1.1.139
   NAD + Glycerol <-> H+ + NADH + D-Glyceraldehyde  (cytosol)
   Genes: k141_30_12896_12036 or k141_60_68542_67394
   KEGG R01036; MetaNetX MNXR95709

2. Propane-1,3-diol:NAD+ 1-oxidoreductase, EC 1.1.1.202
   H+ + NADH + Propanal <-> NAD + Optal  (cytosol)
   Genes: k141_60_68542_67394
   KEGG R02377; MetaNetX MNXR95727

3. pyruvate ferredoxin oxidoreductase, EC 1.2.7.1
   H+ + Acetyl-CoA + CO2 + 2 Reducedferredoxin <-> CoA + Pyruvate + 2 Oxidizedferredoxin  (cytosol)
   Genes: k141_46_14845_17970